One subsystem of SRR9275128.asm1 (Gibbons-Lab/2021_microbiome_course_data), a genome-scale metabolic model of an organism or community that the file does not name: 5 reactions and 3 genes.
The model file names no subsystems; reactions are grouped by the subsystem or pathway that their identifiers have in BiGG, VMH, KEGG or MetaCyc, so a group may be only a fragment of its pathway.

reaction | equation | compartment | EC | gene rule | PMID
Nicotinate-mononucleotide adenylyltransferase | ATP + Deamino-NAD+ + L-Glutamine + H2O => AMP + L-Glutamate + H+ + NAD+ + Diphosphate | cytosol | 6.3.5.1 | k141_39_183 | -
Nicotinamide ribonucleotide phosphohydrolase | H2O + NMN => Phosphate + N Ribosylnicotinamide | cytosol | 3.1.3.-, 3.1.3.5 | k141_34_32 | -
Purine nucleoside phosphorylase | Phosphate + N Ribosylnicotinamide <=> H+ + Nicotinamide + Alpha-D-Ribose 1-phosphate | cytosol | 2.4.2.1 | k141_35_11 | -
Nucleotide phosphatase | H+ + Nicotinate + Alpha-D-Ribose 1-phosphate => Nicotinate D-ribonucleoside + Phosphate | cytosol | 2.4.2.1 | k141_35_11 | -
5'-nucleotidase | H2O + Nicotinate D-ribonucleotide => Nicotinate D-ribonucleoside + Phosphate | cytosol | 3.1.3.-, 3.1.3.5 | k141_34_32 | -

Genes: k141_39_183, k141_34_32, k141_35_11

Subsystem: NAD Metabolism